KBase model GCF_000348725.1: Transport, Inner Membrane
Organism: Pseudobdellovibrio exovorus JSS
10 reactions and 11 genes.
The model file names no subsystems; reactions are grouped by the subsystem or pathway that their identifiers have in BiGG, VMH, KEGG or MetaCyc, so a group may be only a fragment of its pathway.

1. Cob(1)alamin transport via ABC system (rxn10147_c0), EC 3.6.3.33
   H2O [cytosol] + ATP [cytosol] + Cbl [extracellular space] -> ADP [cytosol] + Phosphate [cytosol] + H+ [cytosol] + Cbl [cytosol]
   Genes: A11Q_RS08715 and A11Q_RS08720

2. Na+/glutamate symport (rxn05298_c0)
   L-Glutamate [extracellular space] + Na+ [extracellular space] <-> L-Glutamate [cytosol] + Na+ [cytosol]
   Genes: A11Q_RS03875

3. nonpolar-amino-acid-transporting ATPase (rxn05161_c0), EC 3.6.3.22
   H2O [cytosol] + ATP [cytosol] + L-Leucine [extracellular space] -> ADP [cytosol] + Phosphate [cytosol] + H+ [cytosol] + L-Leucine [cytosol]
   Genes: A11Q_RS10720 or A11Q_RS10700 or A11Q_RS10710 or A11Q_RS10715 or A11Q_RS10705

4. nonpolar-amino-acid-transporting ATPase (rxn05219_c0), EC 3.6.3.22
   H2O [cytosol] + ATP [cytosol] + L-Methionine [extracellular space] -> ADP [cytosol] + Phosphate [cytosol] + L-Methionine [cytosol] + H+ [cytosol]
   Genes: A11Q_RS12260 and A11Q_RS12265

5. D-methionine transport via ABC system (rxn05183_c0), EC 7.4.2.j
   H2O [cytosol] + ATP [cytosol] + D-Methionine [extracellular space] -> ADP [cytosol] + Phosphate [cytosol] + H+ [cytosol] + D-Methionine [cytosol]
   Genes: A11Q_RS12260 and A11Q_RS12265

6. nonpolar-amino-acid-transporting ATPase (rxn05179_c0), EC 3.6.3.22
   H2O [cytosol] + ATP [cytosol] + L-Isoleucine [extracellular space] -> ADP [cytosol] + Phosphate [cytosol] + H+ [cytosol] + L-Isoleucine [cytosol]
   Genes: A11Q_RS10720 or A11Q_RS10700 or A11Q_RS10710 or A11Q_RS10715 or A11Q_RS10705

7. nonpolar-amino-acid-transporting ATPase (rxn05168_c0), EC 3.6.3.22
   H2O [cytosol] + ATP [cytosol] + L-Valine [extracellular space] -> ADP [cytosol] + Phosphate [cytosol] + H+ [cytosol] + L-Valine [cytosol]
   Genes: A11Q_RS10720 or A11Q_RS10700 or A11Q_RS10710 or A11Q_RS10715 or A11Q_RS10705

8. thiamine transport via ABC system (rxn05177_c0), EC 7.6.2.p
   H2O [cytosol] + ATP [cytosol] + Thiamin [extracellular space] -> ADP [cytosol] + Phosphate [cytosol] + H+ [cytosol] + Thiamin [cytosol]
   Genes: A11Q_RS10535

9. manganese transport in via proton symport (rxn05618_c0), EC 2.A.55.-.-
   Mn2+ [extracellular space] + H+ [extracellular space] -> Mn2+ [cytosol] + H+ [cytosol]

10. D-glucose transport via PEP:Pyr PTS (rxn05226_c0)
   D-Glucose [extracellular space] + Phosphoenolpyruvate [cytosol] -> Pyruvate [cytosol] + D-glucose-6-phosphate [cytosol]

Genes: A11Q_RS08715, A11Q_RS08720, A11Q_RS03875, A11Q_RS10720, A11Q_RS10700, A11Q_RS10710, A11Q_RS10715, A11Q_RS10705, A11Q_RS12260, A11Q_RS12265, A11Q_RS10535